# 2-Oxocarboxylic acid metabolism - Corynebacterium rhinophilum
KEGG pathway crhn01210
Organism: Corynebacterium rhinophilum (Prokaryotes > Bacteria > Actinomycetota > Corynebacterium)
Projected from a reference pathway through KEGG orthologs, so not all of it need apply to this organism.
Only part of this genome's gene assignments is listed here.
Class: Pathway map

[Valine/isoleucine biosynthesis, pyruvate => valine / 2-oxobutanoate => isoleucine (module M00019, complete in this genome)]
(1) Pyruvate => (S)-2-Acetolactate. (S)-2-Acetolactate + CO2 <=> 2 Pyruvate (R00226, EC 2.2.1.6). Catalysed by acetolactate synthase I/III small subunit: ilvN (QP973_005630).
(2) (S)-2-Acetolactate <=> 3-Hydroxy-3-methyl-2-oxobutanoic acid (R05071, EC 1.1.1.86). Catalysed by ketol-acid reductoisomerase: ilvC (QP973_005635).
(3) 3-Hydroxy-3-methyl-2-oxobutanoic acid => (R)-2,3-Dihydroxy-3-methylbutanoate. (R)-2,3-Dihydroxy-3-methylbutanoate + NADP+ <=> 3-Hydroxy-3-methyl-2-oxobutanoic acid + NADPH + H+ (R04440, EC 1.1.1.86). Catalysed by ketol-acid reductoisomerase: ilvC.
  Alternative to steps 2-3: (S)-2-Acetolactate => (R)-2,3-Dihydroxy-3-methylbutanoate. (R)-2,3-Dihydroxy-3-methylbutanoate + NADP+ <=> (S)-2-Acetolactate + NADPH + H+ (R04439, EC 1.1.1.86). Catalysed by ketol-acid reductoisomerase: ilvC.
(4) (R)-2,3-Dihydroxy-3-methylbutanoate => 3-Methyl-2-oxobutanoic acid. (R)-2,3-Dihydroxy-3-methylbutanoate <=> 3-Methyl-2-oxobutanoic acid + H2O (R04441, EC 4.2.1.9). Catalysed by dihydroxy-acid dehydratase: ilvD (QP973_005615).
(5) 3-Methyl-2-oxobutanoic acid <=> L-Valine. L-Valine + 2-Oxoglutarate <=> 3-Methyl-2-oxobutanoic acid + L-Glutamate (R01214, EC 2.6.1.42). Catalysed by branched-chain amino acid aminotransferase: QP973_008520.
(6) New starting compound: 2-Oxobutanoate => (S)-2-Aceto-2-hydroxybutanoate. Pyruvate + 2-Oxobutanoate <=> (S)-2-Aceto-2-hydroxybutanoate + CO2 (R08648, EC 2.2.1.6). Catalysed by acetolactate synthase I/III small subunit: ilvN.
(7) (S)-2-Aceto-2-hydroxybutanoate <=> (R)-3-Hydroxy-3-methyl-2-oxopentanoate (R05069, EC 1.1.1.86). Catalysed by ketol-acid reductoisomerase: ilvC.
(8) (R)-3-Hydroxy-3-methyl-2-oxopentanoate => (R)-2,3-Dihydroxy-3-methylpentanoate. (R)-2,3-Dihydroxy-3-methylpentanoate + NADP+ <=> (R)-3-Hydroxy-3-methyl-2-oxopentanoate + NADPH + H+ (R05068, EC 1.1.1.86). Catalysed by ketol-acid reductoisomerase: ilvC.
(9) (R)-2,3-Dihydroxy-3-methylpentanoate => (S)-3-Methyl-2-oxopentanoic acid. (R)-2,3-Dihydroxy-3-methylpentanoate <=> (S)-3-Methyl-2-oxopentanoic acid + H2O (R05070, EC 4.2.1.9). Catalysed by dihydroxy-acid dehydratase: ilvD.
(10) (S)-3-Methyl-2-oxopentanoic acid <=> L-Isoleucine. L-Isoleucine + 2-Oxoglutarate <=> (S)-3-Methyl-2-oxopentanoic acid + L-Glutamate (R02199, EC 2.6.1.42). Catalysed by branched-chain amino acid aminotransferase: QP973_008520.

[Citrate cycle, first carbon oxidation, oxaloacetate => 2-oxoglutarate (module M00010, complete in this genome)]
(1) Oxaloacetate + Acetyl-CoA => Citrate. Citrate + CoA <=> Acetyl-CoA + H2O + Oxaloacetate (R00351, EC 2.3.3.5). Catalysed by 2-methylcitrate synthase: QP973_002850.
(2) Citrate => Isocitrate. Citrate <=> cis-Aconitate + H2O (R01325, EC 4.2.1.3). Catalysed by aconitate hydratase A / 2-methylisocitrate dehydratase: can (QP973_006560). Then: Isocitrate <=> cis-Aconitate + H2O (R01900, EC 4.2.1.3). Catalysed by aconitate hydratase A / 2-methylisocitrate dehydratase: can. Alternatively: Citrate <=> Isocitrate (R01324, EC 4.2.1.3). Catalysed by aconitate hydratase A / 2-methylisocitrate dehydratase: can.
(3) Isocitrate => 2-Oxoglutarate. Reaction R01899 then R00268 or R00267 or R00709.

[Ornithine biosynthesis, glutamate => ornithine (module M00028, complete in this genome)]
(1) L-Glutamate => N-Acetyl-L-glutamate. Acetyl-CoA + L-Glutamate <=> CoA + N-Acetyl-L-glutamate (R00259, EC 2.3.1.1). Catalysed by N-acetylglutamate synthase: QP973_010820.
(2) N-Acetyl-L-glutamate => N-Acetyl-L-glutamate 5-phosphate. ATP + N-Acetyl-L-glutamate <=> ADP + N-Acetyl-L-glutamate 5-phosphate (R02649, EC 2.7.2.8). Catalysed by acetylglutamate kinase: argB (QP973_005985).
(3) N-Acetyl-L-glutamate 5-phosphate => N-Acetyl-L-glutamate 5-semialdehyde. N-Acetyl-L-glutamate 5-semialdehyde + Orthophosphate + NADP+ <=> N-Acetyl-L-glutamate 5-phosphate + NADPH + H+ (R03443, EC 1.2.1.38). Catalysed by N-acetyl-gamma-glutamyl-phosphate reductase: argC (QP973_005975).
(4) N-Acetyl-L-glutamate 5-semialdehyde => N-Acetylornithine. Reaction R02283.
(5) N-Acetylornithine => L-Ornithine. Reaction R00669 or R02282.

[Leucine biosynthesis, 2-oxoisovalerate => 2-oxoisocaproate (module M00432, complete in this genome)]
(1) 3-Methyl-2-oxobutanoic acid + Acetyl-CoA => alpha-Isopropylmalate. alpha-Isopropylmalate + CoA <=> Acetyl-CoA + 3-Methyl-2-oxobutanoic acid + H2O (R01213, EC 2.3.3.13). Catalysed by 2-isopropylmalate synthase: leuA (QP973_001175).
(2) alpha-Isopropylmalate => (2R,3S)-3-Isopropylmalate. alpha-Isopropylmalate <=> 2-Isopropylmaleate + H2O (R03968, EC 4.2.1.33). Catalysed by 3-isopropylmalate/(R)-2-methylmalate dehydratase large subunit: leuC (QP973_005755); 3-isopropylmalate/(R)-2-methylmalate dehydratase small subunit: leuD (QP973_005760). Then: (2R,3S)-3-Isopropylmalate <=> 2-Isopropylmaleate + H2O (R04001, EC 4.2.1.33). Catalysed by 3-isopropylmalate/(R)-2-methylmalate dehydratase large subunit: leuC; 3-isopropylmalate/(R)-2-methylmalate dehydratase small subunit: leuD.
(3) (2R,3S)-3-Isopropylmalate => 4-Methyl-2-oxopentanoate. Reaction R04426 then R01652.

[Further reactions]
  (R)-2-Methylmalate => 2-Methylmaleate. (R)-2-Methylmalate <=> 2-Methylmaleate + H2O (R03896, EC 4.2.1.35). Catalysed by 3-isopropylmalate/(R)-2-methylmalate dehydratase large subunit: leuC; 3-isopropylmalate/(R)-2-methylmalate dehydratase small subunit: leuD.
  2-Methylmaleate => D-erythro-3-Methylmalate. 2-Methylmaleate + H2O <=> D-erythro-3-Methylmalate (R03898, EC 4.2.1.35). Catalysed by 3-isopropylmalate/(R)-2-methylmalate dehydratase large subunit: leuC; 3-isopropylmalate/(R)-2-methylmalate dehydratase small subunit: leuD.
  2-Oxoglutarate <=> L-Glutamate. L-Alanine + 2-Oxoglutarate <=> Pyruvate + L-Glutamate (R00258, EC 2.6.1.2). Catalysed by alanine-synthesizing transaminase: QP973_011145.
  2-Oxoglutarate => Succinyl-CoA. 2-Oxoglutarate + CoA + NAD+ <=> Succinyl-CoA + CO2 + NADH + H+ (R08549, EC 1.2.1.105). Catalysed by dihydrolipoyl dehydrogenase: lpdA (QP973_001445).
  2-Oxoadipate => Glutaryl-CoA. 2-Oxoadipate + CoA + NAD+ <=> Glutaryl-CoA + CO2 + NADH + H+ (R01933, EC 1.2.1.-). Catalysed by dihydrolipoyl dehydrogenase: lpdA.
  Pyruvate => Acetyl-CoA. Pyruvate + CoA + NAD+ <=> Acetyl-CoA + CO2 + NADH + H+ (R00209, EC 1.2.1.104). Catalysed by pyruvate dehydrogenase E1 component: aceE (QP973_008760); dihydrolipoyl dehydrogenase: lpdA; pyruvate dehydrogenase E2 component (dihydrolipoyllysine-residue acetyltransferase): sucB (QP973_008540).
  (S)-2-Acetolactate => (R)-Acetoin. (S)-2-Acetolactate <=> (R)-Acetoin + CO2 (R02948, EC 4.1.1.5). Catalysed by acetolactate decarboxylase: budA (QP973_003005).
  3-Methyl-2-oxobutanoic acid => 2-Methylpropanoyl-CoA. 3-Methyl-2-oxobutanoic acid + CoA + NAD+ <=> 2-Methylpropanoyl-CoA + CO2 + NADH + H+ (R01210, EC 1.2.1.25). Catalysed by dihydrolipoyl dehydrogenase: lpdA.
  2-Oxobutanoate <=> (S)-2-Aminobutanoate. (S)-2-Aminobutanoate + 2-Oxoglutarate <=> 2-Oxobutanoate + L-Glutamate (R10991, EC 2.6.1.42). Catalysed by branched-chain amino acid aminotransferase: QP973_008520.
  (S)-3-Methyl-2-oxopentanoic acid => (S)-2-Methylbutanoyl-CoA. (S)-3-Methyl-2-oxopentanoic acid + CoA + NAD+ <=> (S)-2-Methylbutanoyl-CoA + CO2 + NADH + H+ (R03171, EC 1.2.1.25). Catalysed by dihydrolipoyl dehydrogenase: lpdA.
  alpha-Isopropylmalate => (2R,3S)-3-Isopropylmalate. (2R,3S)-3-Isopropylmalate <=> alpha-Isopropylmalate (R10170, EC 4.2.1.33). Catalysed by 3-isopropylmalate/(R)-2-methylmalate dehydratase large subunit: leuC; 3-isopropylmalate/(R)-2-methylmalate dehydratase small subunit: leuD.
  4-Methyl-2-oxopentanoate <=> L-Leucine. L-Leucine + 2-Oxoglutarate <=> 4-Methyl-2-oxopentanoate + L-Glutamate (R01090, EC 2.6.1.42). Catalysed by branched-chain amino acid aminotransferase: QP973_008520.
  4-Methyl-2-oxopentanoate => 3-Methylbutanoyl-CoA. 4-Methyl-2-oxopentanoate + CoA + NAD+ <=> 3-Methylbutanoyl-CoA + CO2 + NADH + H+ (R01651, EC 1.2.1.25). Catalysed by dihydrolipoyl dehydrogenase: lpdA.
  2-(2'-Methylthio)ethylmalic acid <=> 3-(2'-Methylthio)ethylmalic acid (R08620, EC 4.2.1.170). Catalysed by 3-isopropylmalate/(R)-2-methylmalate dehydratase large subunit: leuC.
  Links 2-Oxo-5-methylthiopentanoic acid and Homomethionine. 2-Oxo-5-methylthiopentanoic acid + L-Amino acid <=> Homomethionine + 2-Oxo acid (R08622, EC 2.6.1.-). Catalysed by branched-chain amino acid aminotransferase: QP973_008520.
  2-(3'-Methylthio)propylmalic acid <=> 3-(3'-Methylthio)propylmalic acid (R08624, EC 4.2.1.170). Catalysed by 3-isopropylmalate/(R)-2-methylmalate dehydratase large subunit: leuC.
  Links 2-Oxo-6-methylthiohexanoic acid and Dihomomethionine. 2-Oxo-6-methylthiohexanoic acid + L-Amino acid <=> Dihomomethionine + 2-Oxo acid (R08626, EC 2.6.1.-). Catalysed by branched-chain amino acid aminotransferase: QP973_008520.
  2-(4'-Methylthio)butylmalic acid <=> 3-(4'-Methylthio)butylmalic acid (R08628, EC 4.2.1.170). Catalysed by 3-isopropylmalate/(R)-2-methylmalate dehydratase large subunit: leuC.
  2-(5'-Methylthio)pentylmalic acid <=> 3-(5'-Methylthio)pentylmalic acid (R08634, EC 4.2.1.170). Catalysed by 3-isopropylmalate/(R)-2-methylmalate dehydratase large subunit: leuC.
  2-(6'-Methylthio)hexylmalic acid <=> 3-(6'-Methylthio)hexylmalic acid (R08641, EC 4.2.1.170). Catalysed by 3-isopropylmalate/(R)-2-methylmalate dehydratase large subunit: leuC.
  2-(7'-Methylthio)heptylmalic acid <=> 3-(7'-Methylthio)heptylmalic acid (R08645, EC 4.2.1.170). Catalysed by 3-isopropylmalate/(R)-2-methylmalate dehydratase large subunit: leuC.

[Modules complete in this genome]
  Valine/isoleucine biosynthesis, pyruvate => valine / 2-oxobutanoate => isoleucine (M00019)
  Ornithine biosynthesis, glutamate => ornithine (M00028)
  Citrate cycle, first carbon oxidation, oxaloacetate => 2-oxoglutarate (M00010)
  Citrate cycle, second carbon oxidation, 2-oxoglutarate => oxaloacetate (M00011)
  Leucine biosynthesis, 2-oxoisovalerate => 2-oxoisocaproate (M00432)
  Pyruvate oxidation, pyruvate => acetyl-CoA (M00307)
